One subsystem of L_helveticus_CNRZ32 (BioSystemsUM/lab_models), a genome-scale metabolic model of an organism or community that the file does not name: 8 reactions and 8 genes.
The model file names no subsystems; reactions are grouped by the subsystem or pathway that their identifiers have in BiGG, VMH, KEGG or MetaCyc, so a group may be only a fragment of its pathway.

1. Phosphofructokinase (s7p), EC 2.7.1, 2.7.1.11
   ATP + Sedoheptulose 7-phosphate -> ADP + H+ + Sedoheptulose 1,7-bisphosphate  (cytoplasm)
   Genes: pfkA [LHE_RS17030]

2. Glucose 6 phosphate isomerase, EC 5.1.3.15, 5.3.1.9
   Alpha-D-glucose 6 phosphate <-> Beta D glucose 6 phosphate  (cytoplasm)
   Genes: LHE_RS15775

3. Glucose 6-phosphate dehydrogenase (g6p-B), EC 1.1.1.363, 1.1.1.49
   Beta D glucose 6 phosphate + Nicotinamide adenine dinucleotide phosphate -> 6-phospho-D-glucono-1,5-lactone + H+ + Nicotinamide adenine dinucleotide phosphate - reduced  (cytoplasm)
   Genes: LHE_RS21250

4. 6-phosphogluconolactonase, EC 3.1.1.31
   6-phospho-D-glucono-1,5-lactone + H2O -> 6-Phospho-D-gluconate + H+  (cytoplasm)
   Genes: LHE_RS15310

5. Phosphogluconate dehydrogenase, EC 1.1.1.351, 1.1.1.44
   6-Phospho-D-gluconate + Nicotinamide adenine dinucleotide phosphate -> CO2 + Nicotinamide adenine dinucleotide phosphate - reduced + D-Ribulose 5-phosphate  (cytoplasm)
   Genes: gndA [LHE_RS22735]

6. D-Ribulose-5-Phosphate 3-Epimerase, EC 5.1.3.1
   D-Ribulose 5-phosphate <-> D-Xylulose 5-phosphate  (cytoplasm)
   Genes: rpe [LHE_RS19190]

7. Phosphoketolase (xylulose-5-phosphate utilizing)
   Phosphate + D-Xylulose 5-phosphate -> Acetyl phosphate + Glyceraldehyde 3-phosphate + H2O  (cytoplasm)
   Genes: LHE_RS14630

8. Ribose-5-phosphate isomerase, EC 5.3.1.6
   Alpha-D-Ribose 5-phosphate <-> D-Ribulose 5-phosphate  (cytoplasm)
   Genes: rpiA [LHE_RS14860]

Subsystem: Pentose phosphate pathway